Organism: Bos taurus
Category: Metabolic

## Summary
Phosphatidylethanolamines (PE) are a class of phospholipids that incorporate a phosphoric acid headgroup into a diacylglycerol backbone. They are the second most abundant phospholipid in eukaryotic cell membranes, and contrary to phosphatidylcholine, it is concentrated with phosphatidylserine in the cell membrane's inner leaflet. In the visualization, all enzymes that are dark green in colour are membrane-localized. The first pathway synthesizes phosphatidylethanolamine from ethanolamine via the Kennedy pathway. First, the cytosol-localized enzyme choline/ethanolamine kinase catalyzes the conversion of choline into phosphocholine. Second, choline-phosphate cytidylyltransferase, localized to the endoplasmic reticulum membrane, catalyzes the conversion of phosphocholine to CDP-choline. Last, choline/ethanolaminephosphotransferase catalyzes phosphatidylcholine biosynthesis from CDP-choline. It requires either magnesium or manganese ions as cofactors. Phosphatidylethanolamine is also synthesized from phosphatidylserine at the mitochondrial inner membrane by phosphatidylserine decarboxylase. Phosphatidylserine, itself, is synthesized using a base-exchange reaction with phosphatidylcholine. This reaction is catalyzed by phosphatidylserine synthase which is located in the endoplasmic reticulum membrane.

## Reactions
1. PC(20:1(11Z)/20:1(11Z)) + L-Serine => Choline + PS(20:1(11Z)/20:1(11Z)); catalyst: Phosphatidylserine synthase 1 (PTDSS1); EC 2.7.8.-
2. Transport: PS(20:1(11Z)/20:1(11Z)) [Endoplasmic Reticulum Membrane] => PS(20:1(11Z)/20:1(11Z)) [Mitochondrial Inner Membrane]
3. PS(20:1(11Z)/20:1(11Z)) => PE(20:1(11Z)/20:1(11Z)) + Carbon dioxide; catalyst: Phosphatidylserine decarboxylase proenzyme, mitochondrial (PISD)
4. Transport: PE(20:1(11Z)/20:1(11Z)) [Endoplasmic Reticulum Membrane] => PE(20:1(11Z)/20:1(11Z)) [Mitochondrial Inner Membrane]
5. Ethanolamine + Adenosine triphosphate => Adenosine diphosphate + Hydrogen Ion + O-Phosphoethanolamine; catalyst: Choline kinase alpha (CHKA); EC 2.7.1.82
6. Cytidine triphosphate + O-Phosphoethanolamine => CDP-Ethanolamine + Pyrophosphate; catalyst: Ethanolamine-phosphate cytidylyltransferase (PCYT2); EC 2.7.7.14
7. CDP-Ethanolamine + DG(20:1(11Z)/20:1(11Z)/0:0) => Cytidine monophosphate + PE(20:1(11Z)/20:1(11Z)); catalyst: Ethanolaminephosphotransferase 1 (SELENOI)

## Linked pathways
Phosphatidylcholine Biosynthesis via PC(20:1(11Z)/20:1(11Z))

## Proteins
Phosphatidylserine decarboxylase proenzyme, mitochondrial (PISD, Q58DH2); Ethanolamine-phosphate cytidylyltransferase (PCYT2, Q5EA75); Choline kinase alpha (CHKA, F1MI39); Phosphatidylserine synthase 1 (PTDSS1, Q2KHY9); Ethanolaminephosphotransferase 1 (SELENOI, Q17QM4)

## Metabolites
Adenosine diphosphate; Adenosine triphosphate; CDP-Ethanolamine; Carbon dioxide; Choline; Cytidine monophosphate; Cytidine triphosphate; DG(20:1(11Z)/20:1(11Z)/0:0); Ethanolamine; Hydrogen Ion; L-Serine; O-Phosphoethanolamine; PC(20:1(11Z)/20:1(11Z)); PE(20:1(11Z)/20:1(11Z)); PS(20:1(11Z)/20:1(11Z)); Pyrophosphate

Pathway: Phosphatidylethanolamine Biosynthesis PE(20:1(11Z)/20:1(11Z)) (SMP0082537, PW083555)